Reactions with no subsystem in Escherichia coli DEC3B
Subsystem of AGORA2 Escherichia coli DEC3B, a genome-scale metabolic model of Escherichia coli DEC3B, version 2.01. It holds 39 reactions and 21 genes.

1. ATP synthase (four protons for one ATP), periplasmatic (ATPS4pp)
   ADP [cytosol] + 4 proton [periplasm] + hydrogenphosphate [cytosol] → ATP [cytosol] + Water [cytosol] + 3 proton [cytosol]

2. cytochrome oxidase bd (ubiquinol-8: 2 protons), periplasmatic (CYTBDpp)
   2 proton [cytosol] + 0.5 O2 [cytosol] + Ubiquinol-8 [cytosol] → Water [cytosol] + 2 proton [periplasm] + Ubiquinone-8 [cytosol]

3. formate dehydrogenase (quinone-8: 2 protons), periplasmatic (FDH2pp)
   Formate [cytosol] + 3 proton [cytosol] + Ubiquinone-8 [cytosol] → Carbon dioxide [cytosol] + 2 proton [periplasm] + Ubiquinol-8 [cytosol]

4. FMNH2-dependent monooxygenase (FDMO), EC 1.14.14.5
   Reduced FMN + Isethionic acid + O2 → FMN + glycolaldehyde + Water + proton + Sulfite  (cytosol)
   Genes: BE79_RS20650 or WP_000055981.1

5. FMNH2-dependent monooxygenase (methanesulfonate) (FDMO2), EC 1.14.14.34, 1.14.14.5, 1.14.14.
   Reduced FMN + methanesulfonate + O2 → formaldehyde + FMN + Water + proton + Sulfite  (cytosol)
   Genes: WP_000055981.1 or BE79_RS20650

6. FMNH2-dependent monooxygenase (ethanesulfonate) (FDMO3)
   ethanesulfonate + Reduced FMN + O2 → Acetaldehyde + FMN + Water + proton + Sulfite  (cytosol)
   Genes: BE79_RS20650 or WP_000055981.1

7. FMNH2-dependent monooxygenase (butanesulfonate) (FDMO4), EC 1.14.14.5
   butanesulfonate + Reduced FMN + O2 → Butanal + FMN + Water + proton + Sulfite  (cytosol)
   Genes: BE79_RS20650 or WP_000055981.1

8. FMN-dependent monooxygenase (hexanesulfonate) (FDMO5)
   Reduced FMN + hexanesulfonate + O2 → FMN + Water + proton + hexanal + Sulfite  (cytosol)
   Genes: BE79_RS20650 or WP_000055981.1

9. FMNH2-dependent monooxygenase (sulfoacetate) (FDMO6)
   Reduced FMN + O2 + sulfoacetate → FMN + glyoxylate + Water + proton + Sulfite  (cytosol)
   Genes: WP_000055981.1 or BE79_RS20650

10. Fe2 NAD oxidoreductase (FE2DH)
   2 Fe2+ + proton + Nicotinamide adenine dinucleotide ⇌ 2 Fe3+ + Nicotinamide adenine dinucleotide - reduced  (cytosol)
   Genes: BE79_RS21280

11. bio1
   0.0030965 10-Formyltetrahydrofolate + 0.0030965 2-Demethylmenaquinone 8 + 0.0030965 5-Methyltetrahydrofolate + 0.0030965 acyl carrier protein + 0.025011 Peptidoglycan polymer (n subunits) + 0.0030965 Adenosylcobalamin + 0.42793 L-alanine + 0.0030965 S-Adenosyl-L-methionine + 0.2467 L-arginine + 0.20083 L-asparagine + 0.20083 L-aspartate + 40.1102 ATP + 0.0030965 calcium(2+) + 0.0030965 Chloride + 0.010648 cardiolipin (tetraoctadecanoyl, n-C18:0) + 0.010648 cardiolipin (14-methyl-hexadecanoyl, anteiso-C17) + 0.010648 cardiolipin (15-methyl-hexadecanoyl, iso-C17) + 0.0030965 Coenzyme A + 0.0030965 Co2+ + 0.025011 core oligosaccharide lipid A + 0.084104 CTP + 0.0030965 Cu2+ + 0.076147 L-cysteine + 0.015892 dATP + 0.016149 dCTP + 0.016149 dGTP + DNA replication + 0.02504 dTDP-L-rhamnose + 0.015892 dTTP + 0.0030965 Flavin adenine dinucleotide oxidized + 0.0030965 Fe2+ + 0.0030965 Fe3+ + 0.21909 L-glutamine + 0.21909 L-glutamate + 0.50987 Glycine + 0.0030965 Reduced glutathione + 0.13541 GTP + 35.5403 Water + 0.079264 L-histidine + 0.2418 L-isoleucine + 0.0030965 potassium + 0.02504 KDO(2)-lipid IV(A) with laurate + 0.37539 L-leucine + 0.28544 L-lysine + 0.1278 L-methionine + 0.0030965 magnesium + 0.0030965 Mn2+ + 0.0030965 Menaquinone 8 + 0.0030965 Nicotinamide adenine dinucleotide + 0.0030965 Nicotinamide adenine dinucleotide phosphate + 0.010648 phosphatidylethanolamine (dioctadecanoyl, n-C18:0) + 0.010648 Phosphatidylethanolamine (14-methyl-hexadecanoyl, anteiso-C17) + 0.010648 Phosphatidylethanolamine (15-methyl-hexadecanoyl, iso-C17) + 0.010648 Phosphatidylglycerol (dioctadecanoyl, n-C18:0) + 0.010648 Phosphatidylglycerol (14-methyl-hexadecanoyl, anteiso-C17) + 0.010648 Phosphatidylglycerol (15-methyl-hexadecanoyl, iso-C17) + 0.15452 L-phenylalanine + 0.0030965 Protoheme + 0.18435 L-proline + Protein biosynthesis + 0.0030965 Putrescine + 0.0030965 Pyridoxal 5-phosphate + 0.0030965 Ubiquinone-8 + 0.0030965 Riboflavin + RNA transcription + 0.17946 L-serine + 0.0030965 Siroheme + 0.0030965 sulfate + 0.0030965 Spermidine + 0.0030965 5,6,7,8-Tetrahydrofolate + 0.0030965 Thiamine diphosphate + 0.21107 L-threonine + 0.047202 L-tryptophan + 0.12068 L-tyrosine + 0.025011 Undecaprenyl diphosphate + 0.090832 UTP + 0.35223 L-valine + 0.0030965 Zinc → 0.025011 Peptidoglycan polymer (n-1 subunits) + 40 ADP + 0.0030965 apoprotein + Produced biomass + 0.0030965 Cobinamide + 0.0030965 5,6-Dimethylbenzimidazole + 40 proton + 39.9969 hydrogenphosphate + 0.4846 Diphosphate  (cytosol)

12. flavin reductase (NAD) (FLVRx), EC 1.5.1.36, 1.5.1.41
   proton + Nicotinamide adenine dinucleotide - reduced + Riboflavin → Nicotinamide adenine dinucleotide + Reduced riboflavin  (cytosol)
   Genes: BE79_RS22690

13. frdo (FRDO), EC 1.18.1.2
   Reduced ferredoxin + Nicotinamide adenine dinucleotide phosphate → Oxidized ferredoxin + proton + Nicotinamide adenine dinucleotide phosphate - reduced  (cytosol)
   Genes: WP_000796310.1 or BE79_RS02785 or WP_001287046.1

14. hydrogen:ferredoxin oxidoreductase (HYD4), EC 1.12.7.2
   Reduced ferredoxin → Oxidized ferredoxin + Hydrogen  (cytosol)

15. hydrogenase (ubiquinone-8: 2 protons), periplasmatic (HYD1pp)
   Hydrogen [cytosol] + 2 proton [cytosol] + Ubiquinone-8 [cytosol] → 2 proton [periplasm] + Ubiquinol-8 [cytosol]

16. Hydrogenase (menaquinone8: 2 protons), periplasmatic (HYD2pp)
   Hydrogen [cytosol] + 2 proton [cytosol] + Menaquinone 8 [cytosol] → 2 proton [periplasm] + Menaquinol 8 [cytosol]

17. Cytochrome oxidase, proton pump (Menaquinol), periplasmatic (CYOmqpp)
   4 proton [cytosol] + Menaquinol 8 [cytosol] + 0.5 O2 [cytosol] → Water [cytosol] + 4 proton [periplasm] + Menaquinone 8 [cytosol]

18. NADH dehydrogenase (menaquinone-8 & 0 protons) (NADH10), EC 1.6.5.3
   proton + Menaquinone 8 + Nicotinamide adenine dinucleotide - reduced → Menaquinol 8 + Nicotinamide adenine dinucleotide  (cytosol)
   Genes: BE79_RS18420 or WP_001301763.1

19. cytochrome oxidase bd (menaquinol-8: 2 protons), periplasmatic (CYTBD2pp)
   2 proton [cytosol] + Menaquinol 8 [cytosol] + 0.5 O2 [cytosol] → Water [cytosol] + 2 proton [periplasm] + Menaquinone 8 [cytosol]

20. Dimethyl sulfoxide reductase (Menaquinol 8) (DMSOR1), EC 1.8.5.3
   Dimethyl sulfoxide + Menaquinol 8 → Dimethyl sulfide + Water + Menaquinone 8  (cytosol)
   Genes: (BE79_RS20845 or BE79_RS09915) and (BE79_RS20840 or BE79_RS09920) and (BE79_RS09925 or BE79_RS20835)

21. Dimethyl sulfoxide reductase (Menaquinol), periplasmatic (DMSORmqpp)
   Dimethyl sulfoxide [periplasm] + Menaquinol 8 [cytosol] → Dimethyl sulfide [periplasm] + Water [periplasm] + Menaquinone 8 [cytosol]

22. Ammonia-forming cytochrome c nitrite reductase, periplasmic (Menaquinol), periplasmatic (NO2rPmqpp)
   2 proton [periplasm] + 3 Menaquinol 8 [cytosol] + Nitrite [periplasm] → 2 Water [periplasm] + 3 Menaquinone 8 [cytosol] + Ammonium [periplasm]

23. Nitrate reductase (Menaquinol-8), periplasmatic (NO3R2pp)
   2 proton [cytosol] + Menaquinol 8 [cytosol] + Nitrate [cytosol] → Water [cytosol] + 2 proton [periplasm] + Menaquinone 8 [cytosol] + Nitrite [cytosol]

24. Cytochrome c nitrite reductase (NTRIR5), EC 1.7.2.2
   6 Ferricytochrome c + 2 Water + Ammonium ⇌ 6 Ferrocytochrome C + 8 proton + Nitrite  (cytosol)
   Genes: BE79_RS02190

25. Respiratory nitrate reductase, periplasmic (Menaquinol), periplasmatic (NO3rPmqpp)
   Menaquinol 8 [cytosol] + Nitrate [periplasm] → Water [periplasm] + Menaquinone 8 [cytosol] + Nitrite [periplasm]

26. Ammonia-forming cytochrome c nitrite reductase, periplasmic (Ubiquinol), periplasmatic (NO2rPuqpp)
   2 proton [periplasm] + Nitrite [periplasm] + 3 Ubiquinol-8 [cytosol] → 2 Water [periplasm] + Ammonium [periplasm] + 3 Ubiquinone-8 [cytosol]

27. Trimethylamine N-oxide reductase (menaquinol 8) (TMAOR1), EC 1.6.6.9
   proton + Menaquinol 8 + Trimethylamine N-oxide → Water + Menaquinone 8 + trimethylamine  (cytosol)
   Genes: (BE79_RS09915 or BE79_RS20845) and (BE79_RS20840 or BE79_RS09920) and (BE79_RS09925 or BE79_RS20835)

28. Trimethylamine N-oxide reductase menaquinol 8 (extracellular) irreversible, periplasmatic (TMAOR1epp)
   proton [periplasm] + Menaquinol 8 [cytosol] + Trimethylamine N-oxide [periplasm] → Water [periplasm] + Menaquinone 8 [cytosol] + trimethylamine [periplasm]

29. Trimethylamine N-oxide reductase demethylmenaquinol 8 (extracellular), periplasmatic (TMAOR2epp)
   2-Demethylmenaquinol 8 [cytosol] + proton [periplasm] + Trimethylamine N-oxide [periplasm] ⇌ 2-Demethylmenaquinone 8 [cytosol] + Water [periplasm] + trimethylamine [periplasm]

30. Hydrogenase (Demethylmenaquinone-8: 2 protons) (HYD3), EC 1.12.99.6
   2-Demethylmenaquinone 8 + Hydrogen → 2-Demethylmenaquinol 8  (cytosol)
   Genes: (BE79_RS19855 or BE79_RS07550) and (BE79_RS07565 or BE79_RS19850)

31. Dimethyl sulfoxide reductase (Demethylmenaquinol 8) (DMSOR2), EC 1.8.5.3
   2-Demethylmenaquinol 8 + Dimethyl sulfoxide → 2-Demethylmenaquinone 8 + Dimethyl sulfide + Water  (cytosol)
   Genes: (BE79_RS20835 or BE79_RS09925) and (BE79_RS09915 or BE79_RS20845) and (BE79_RS20840 or BE79_RS09920)

32. NADH dehydrogenase (demethylmenaquinone-8 & 0 protons) (NADH9), EC 1.6.5.3
   2-Demethylmenaquinone 8 + proton + Nicotinamide adenine dinucleotide - reduced → 2-Demethylmenaquinol 8 + Nicotinamide adenine dinucleotide  (cytosol)
   Genes: BE79_RS18420 or WP_001301763.1

33. Dimethyl sulfoxide reductase (2-demethylmenaquinone), periplasmatic (DMSORdmqpp)
   2-Demethylmenaquinol 8 [cytosol] + Dimethyl sulfoxide [periplasm] → 2-Demethylmenaquinone 8 [cytosol] + Dimethyl sulfide [periplasm] + Water [periplasm]

34. Trimethylamine N-oxide reductase (demethylmenaquinol 8) (TMAOR2), EC 1.6.6.9
   2-Demethylmenaquinol 8 + proton + Trimethylamine N-oxide → 2-Demethylmenaquinone 8 + Water + trimethylamine  (cytosol)
   Genes: (BE79_RS20835 or BE79_RS09925) and (BE79_RS20840 or BE79_RS09920) and (BE79_RS09915 or BE79_RS20845)

35. NADH dehydrogenase (ubiquinone-8 ) (NADH5), EC 1.6.5.3
   proton + Nicotinamide adenine dinucleotide - reduced + Ubiquinone-8 → Nicotinamide adenine dinucleotide + Ubiquinol-8  (cytosol)
   Genes: BE79_RS18420 or WP_001301763.1

36. NADH dehydrogenase (ubiquinone-8 & 3.5 protons), periplasmatic (NADH6pp)
   4.5 proton [cytosol] + Nicotinamide adenine dinucleotide - reduced [cytosol] + Ubiquinone-8 [cytosol] → 3.5 proton [periplasm] + Nicotinamide adenine dinucleotide [cytosol] + Ubiquinol-8 [cytosol]

37. Nitrate reductase (Ubiquinol-8), periplasmatic (NO3R1pp)
   2 proton [cytosol] + Nitrate [cytosol] + Ubiquinol-8 [cytosol] → Water [cytosol] + 2 proton [periplasm] + Nitrite [cytosol] + Ubiquinone-8 [cytosol]

38. Respiratory nitrate reductase, periplasmic (Ubiquinol), periplasmatic (NO3rPuqpp)
   Nitrate [periplasm] + Ubiquinol-8 [cytosol] → Water [periplasm] + Nitrite [periplasm] + Ubiquinone-8 [cytosol]

39. sn-glycerol 3-phosphate:quinone oxidoreductase (SNG3PQOR)
   Glycerol 3-phosphate + Chinone ⇌ Dihydroxyacetone phosphate + Hydroquinone  (cytosol)
   Genes: WP_000448121.1